filtered-Reactions.tbl (DriesClose/Validation-PaRMMoSaHN): petroselinate biosynthesis
Organism: an organism or community that the file does not name
7 reactions and 5 genes.

1. Octanoyl-[acyl-carrier protein]:malonyl-[acyl-carrier-protein] C-acyltransferase (decarboxylating), EC 2.3.1.179, 2.3.1.41
   H+ + Octanoyl-ACP + Malonyl-acyl-carrierprotein- => CO2 + 3-oxodecanoyl-acp + ACP  (cytosol)
   Genes: BCPNCO_10345 or BCPNCO_18235 or BCPNCO_18245 or BCPNCO_18260 or BCPNCO_19560
   KEGG R04960; MetaNetX MNXR109251

2. Tetradecanoyl-[acyl-carrier protein]:malonyl-[acyl-carrier-protein] C-acyltransferase (decarboxylating), EC 2.3.1.179, 2.3.1.41
   H+ + Myristoyl-ACP + Malonyl-acyl-carrierprotein- => CO2 + 3-oxohexadecanoyl-acp + ACP  (cytosol)
   Genes: BCPNCO_10345 or BCPNCO_18235 or BCPNCO_18245 or BCPNCO_18260 or BCPNCO_19560
   KEGG R04968; MetaNetX MNXR109257

3. dodecanoyl-[acyl-carrier-protein]:malonyl-[acyl-carrier-protein] C-acyltransferase (decarboxylating), EC 2.3.1.179, 2.3.1.41
   H+ + Dodecanoyl-ACP + Malonyl-acyl-carrierprotein- => CO2 + 3-oxotetradecanoyl-acp + ACP  (cytosol)
   Genes: BCPNCO_10345 or BCPNCO_18235 or BCPNCO_18245 or BCPNCO_18260 or BCPNCO_19560
   KEGG R04726; MetaNetX MNXR109082

4. butyryl-[acyl-carrier protein]:malonyl-[acyl-carrier-protein] C-acyltransferase (decarboxylating), EC 2.3.1.179, 2.3.1.41
   H+ + Butyryl-ACP + Malonyl-acyl-carrierprotein- => CO2 + 3-Oxohexanoyl-[acp] + ACP  (cytosol)
   Genes: BCPNCO_10345 or BCPNCO_18235 or BCPNCO_18245 or BCPNCO_18260 or BCPNCO_19560
   KEGG R04952; MetaNetX MNXR109245

5. Acyl-[acyl-carrier-protein]:malonyl-[acyl-carrier-protein] C-acyltransferase (decarboxylating), EC 2.3.1.179, 2.3.1.41
   H+ + Malonyl-acyl-carrierprotein- + Acetyl-ACP => CO2 + Acetoacetyl-ACP + ACP  (cytosol)
   Genes: BCPNCO_10345 or BCPNCO_18235 or BCPNCO_18245 or BCPNCO_18260 or BCPNCO_19560
   KEGG R04355; MetaNetX MNXR100912

6. Decanoyl-[acyl-carrier protein]:malonyl-[acyl-carrier-protein] C-acyltransferase (decarboxylating), EC 2.3.1.179, 2.3.1.41
   H+ + Decanoyl-ACP + Malonyl-acyl-carrierprotein- => CO2 + 3-oxododecanoyl-acp + ACP  (cytosol)
   Genes: BCPNCO_10345 or BCPNCO_18235 or BCPNCO_18245 or BCPNCO_18260 or BCPNCO_19560
   KEGG R04963; MetaNetX MNXR109254

7. hexanoyl-[acyl-carrier protein]:malonyl-[acyl-carrier-protein] C-acyltransferase (decarboxylating), EC 2.3.1.179, 2.3.1.41
   H+ + Hexanoyl-ACP + Malonyl-acyl-carrierprotein- => CO2 + 3-oxooctanoyl-acp + ACP  (cytosol)
   Genes: BCPNCO_10345 or BCPNCO_18235 or BCPNCO_18245 or BCPNCO_18260 or BCPNCO_19560
   KEGG R04957; MetaNetX MNXR109248

Genes: BCPNCO_10345, BCPNCO_18235, BCPNCO_18245, BCPNCO_18260, BCPNCO_19560